One subsystem of Olsenella_uli_DSM_7084_SEED_model (Waschina/gapseqEval), a genome-scale metabolic model of Olsenella uli DSM 7084: 6 reactions and 6 genes.
The model file names no subsystems; reactions are grouped by the subsystem or pathway that their identifiers have in BiGG, VMH, KEGG or MetaCyc, so a group may be only a fragment of its pathway.

- L-ribulose-5-phosphate <=> D-Xylulose5-phosphate in the cytosol_0. L-ribulose-5-phosphate 4-epimerase (EC 5.1.3.4), encoded by fig|633147.4.peg.397.
- ATP + D-Lyxulose <=> ADP + H+ + D-Xylulose5-phosphate in the cytosol_0. ATP:D-xylulose 5-phosphotransferase (EC 2.7.1.17), encoded by fig|633147.4.peg.1412.
- L-Arabinose <=> L-Ribulose in the cytosol_0. L Arabinose aldose ketose isomerase (EC 5.3.1.4), encoded by fig|633147.4.peg.782.
- Xylose <=> D-Lyxulose in the cytosol_0. D xylose aldose ketose isomerase (EC 5.3.1.5), encoded by fig|633147.4.peg.1753.
- UTP + Glucose-1-phosphate <=> PPi + UDP-glucose in the cytosol_0. UTP:alpha-D-glucose-1-phosphate uridylyltransferase (EC 2.7.7.9), encoded by fig|633147.4.peg.140.
- L-ribulose-5-phosphate <=> L-Xylulose 5-phosphate in the cytosol_0. L-ribulose-5-phosphate 3-epimerase (EC 5.-.-.-, 5.1.3.1, 5.1.3.22), encoded by fig|633147.4.peg.1563.

Subsystem: Pentose and glucuronate interconversions